One subsystem of AGORA2 Acinetobacter baumannii WC A 92, a genome-scale metabolic model of Acinetobacter baumannii WC A 92, version 2.01: 13 reactions and 7 genes.

1. Cobinamide adenyltransferase, EC 2.5.1.17
   ATP + Cobinamide + H+ <=> Adenosyl cobinamide + triphosphate(5-)  (cytosol)

2. Adenosyl cobinamide kinase, EC 2.7.1.156
   Adenosyl cobinamide + ATP => Adenosyl cobinamide phosphate + ADP + H+  (cytosol)
   Genes: ACINWCA92_RS16105

3. Adenosyl cobinamide phosphate guanyltransferase, EC 2.7.1.156
   Adenosyl cobinamide phosphate + GTP + H+ => Adenosine-GDP-cobinamide + Diphosphate  (cytosol)
   Genes: 903931.3.2303_35.peg

4. Adenosylcobalamin 5-phosphate synthase, EC 3.1.3.73
   Adenosine-GDP-cobinamide + N1-(alpha-D-ribosyl)-5,6-dimethylbenzimidazole => Adenosylcobalamin + GMP + H+  (cytosol)
   Genes: 903931.3.2299_38.peg

5. Adenosyl cobinamide kinase (GTP), EC 2.7.1.156
   Adenosyl cobinamide + GTP => Adenosyl cobinamide phosphate + GDP + H+  (cytosol)
   Genes: ACINWCA92_RS16105

6. Oxygen Independent coproporphyrinogen-III oxidase, EC 1.3.99.22
   2 S-Adenosyl-L-methionine + Coproporphyrinogen III => 2 CO2 + 2 5-Deoxyadenosine + 2 L-methionine + Protoporphyrinogen IX  (cytosol)

7. protoporphyrinogen oxidase (anaerobic), EC 1.3.3.4
   3 Fumarate + Protoporphyrinogen IX => Protoporphyrin + 3 Succinate  (cytosol)

8. cob(I)yrinic acid a,c-diamide adenosyltransferase, EC 2.5.1.17
   ATP + Cob(I)yrinate a,c diamide + H+ => Adenosyl cobyrinate diamide + triphosphate(5-)  (cytosol)
   Genes: 903931.3.2771_30.peg

9. alpha-ribazole 5-phosphate phosphatase, EC 3.1.3.-
   N1-(5-Phospho-alpha-D-ribosyl)-5,6-dimethylbenzimidazole + H2O => phosphate + N1-(alpha-D-ribosyl)-5,6-dimethylbenzimidazole  (cytosol)
   Genes: ACINWCA92_RS16095

10. S adenosyl L methionine uroporphyrinogen III C methyltransferase
   S-Adenosyl-L-methionine + Uroporphyrinogen III <=> S-Adenosyl-L-homocysteine + H+ + Precorrin 1  (cytosol)
   Genes: ACINWCA92_RS06970

11. S adenosyl L methionine precorrin 1 C methyltransferase
   S-Adenosyl-L-methionine + Precorrin 1 <=> S-Adenosyl-L-homocysteine + dihydrosirohydrochlorin  (cytosol)
   Genes: ACINWCA92_RS06970

12. sirohydrochlorin dehydrogenase (NAD), EC 1.3.1.76, 2.1.1.107
   dihydrosirohydrochlorin + NAD+ => H+ + NADH + sirohydrochlorin  (cytosol)
   Genes: 903931.3.424_1_2.peg or 903931.3.424_1_2.peg

13. sirohydrochlorin ferrochelatase, EC 2.1.1.107, 1.3.1.76, 4.99.1.4
   Fe2+ + sirohydrochlorin => 3 H+ + Siroheme  (cytosol)
   Genes: ACINWCA92_RS06970

Subsystem: Vitamin B12 metabolism